Path2Models BMID000000140296: Butanoate metabolism
Organism: Paludibacter propionicigenes (strain DSM 17365 / JCM 13257 / WB4)
14 reactions and 17 genes.
The model assigns no subsystems; reactions are grouped by the KEGG pathway of their KEGG reaction, so a group may be only a fragment of its pathway. Arrows are two-way because the pipeline did not curate directions.

1. 4-aminobutanoate:2-oxoglutarate aminotransferase (MNXR30569_i), EC 2.6.1.19
   4-oxobutanoate + L-glutamate <=> 4-aminobutanoate + 2-oxoglutarate  (intracellular)
   Genes: Palpr_0227

2. 4-aminobutyrate transaminase (pyruvate dependent) (MNXR22781_i), EC 2.6.1.-, 2.6.1.96
   4-oxobutanoate + L-alanine zwitterion <=> 4-aminobutanoate + pyruvate  (intracellular)
   Genes: Palpr_0227

3. pyruvate:pyruvate acetaldehydetransferase (decarboxylating) (MNXR392_i), EC 2.2.1.6, 4.1.3.18
   H(+) + 2 pyruvate <=> CO(2) + 2-acetyllactate  (intracellular)
   Genes: Palpr_0137 or Palpr_0138 or MetaCyc_GHIQ_141_MONOMER or MetaCyc_GHIQ_142_MONOMER

4. pyruvate:ferredoxin 2-oxidoreductase (CoA-acetylating) (MNXR56605_i), EC 1.2.7.-, 1.2.7.1
   H(+) + CO(2) + reduced ferredoxin + acetyl-CoA(4-) <=> CoA + oxidized ferredoxin + pyruvate  (intracellular)
   Genes: Palpr_2286 or Palpr_0370 or MetaCyc_GHIQ_381_MONOMER

5. Acetyl-CoA:formate C-acetyltransferase (MNXR4175_i), EC 1.97.1.4, 2.3.1.54
   CoA + pyruvate <=> acetyl-CoA(4-) + formate  (intracellular)
   Genes: Palpr_2286

6. (S)-3-Hydroxybutanoyl-CoA:NADP+ oxidoreductase (MNXR5688_i), EC 1.1.1.157, 1.1.1.35
   H(+) + acetoacetyl-CoA(4-) + NADPH <=> (S)-3-hydroxybutanoyl-CoA(4-) + NADP(+)  (intracellular)
   Genes: Palpr_2065

7. (S)-3-Hydroxybutanoyl-CoA:NAD+ oxidoreductase (MNXR2899_i), EC 1.1.1.157, 1.1.1.211, 1.1.1.35
   H(+) + NADH(2-) + acetoacetyl-CoA(4-) <=> (S)-3-hydroxybutanoyl-CoA(4-) + NAD(+)  (intracellular)
   Genes: Palpr_2065

8. (S)-3-Hydroxybutanoyl-CoA hydro-lyase (MNXR1863_i), EC 4.2.1.-, 4.2.1.116, 4.2.1.17, 4.2.1.55
   H2O + crotonoyl-CoA(4-) <=> (S)-3-hydroxybutanoyl-CoA(4-)  (intracellular)

9. R03544 (MNXR15352_i), EC 1.1.1.-
   H(+) + NADH(2-) + butanal <=> butan-1-ol + NAD(+)  (intracellular)
   Genes: Palpr_2792

10. R03545 (MNXR5472_i), EC 1.1.1.-
   H(+) + butanal + NADPH <=> butan-1-ol + NADP(+)  (intracellular)
   Genes: Palpr_2792

11. butanal:NADP+ oxidoreductase (CoA-acylating) (MNXR6304_i), EC 1.2.1.10, 1.2.1.57
   H(+) + butanoyl-CoA + NADPH <=> butanal + CoA + NADP(+)  (intracellular)

12. ATP:butanoate 1-phosphotransferase (MNXR6040_i), EC 2.7.2.7
   ATP + butyrate <=> butanoyl phosphate(2-) + ADP  (intracellular)
   Genes: Palpr_2900 or MetaCyc_GHIQ_2961_MONOMER

13. butanoyl-CoA:phosphate butanoyltransferase (MNXR5821_i), EC 2.3.1.19
   CoA + butanoyl phosphate(2-) <=> butanoyl-CoA + phosphate  (intracellular)
   Genes: Palpr_3030 or MetaCyc_GHIQ_3094_MONOMER

14. Succinate:ubiquinone oxidoreductase (MNXR35686_i), EC 1.3.5.1
   succinate(2-) + Ubiquinone <=> Ubiquinol + fumarate(2-)  (intracellular)
   Genes: Palpr_2980 or Palpr_2981 or Palpr_2983